Tepidimicrobiaceae_MAG_11_testmultiplegenomes (TheMEMOLab/SalmonMicrobialGenomeAtlas_SMGA): Lipopolysaccharide biosynthesis
Organism: an organism or community that the file does not name
29 reactions.

1. 3-Deoxy-D-manno-octulosonate synthase
   D-Arabinose + Pyruvate → 3-Deoxy-D-manno-2-octulosonate  (cytosol)

2. 3-deoxy-manno-octulosonate cytidylyltransferase, EC 2.7.7.38
   CTP + 3-Deoxy-D-manno-2-octulosonate → CMP-3-deoxy-D-manno-octulosonate + Diphosphate  (cytosol)

3. 3-deoxy-D-manno-octulosonic acid transferase
   CMP-3-deoxy-D-manno-octulosonate + KDO-lipid IV(A) ⇌ CMP + proton + KDO(2)-lipid IV(A)  (cytosol)

4. Endotoxin Synthesis (lauroyl transferase), EC 2.3.1.241
   Dodecanoyl-ACP (n-C12:0ACP) + KDO(2)-lipid IV(A) → acyl carrier protein + KDO(2)-lipid IV(A) with laurate  (cytosol)

5. Endotoxin Synthesis (myristoyl transferase), EC 2.3.1.243
   KDO(2)-lipid IV(A) with laurate + Myristoyl-ACP (n-C14:0ACP) → acyl carrier protein + KDO(2)-lipid (A)  (cytosol)

6. heptosyltransferase I (LPS core synthesis), EC 2.4
   ADP-L-glycero-D-manno-heptose + KDO(2)-lipid (A) → ADP + proton + heptosyl-kdo2-lipidA  (cytosol)

7. heptosyltransferase II (LPS core synthesis), EC 2
   ADP-L-glycero-D-manno-heptose + heptosyl-kdo2-lipidA → ADP + proton + heptosyl-heptosyl-kdo2-lipidA  (cytosol)

8. LPS heptose kinase I (LPS core synthesis)
   ATP + heptosyl-heptosyl-kdo2-lipidA → ADP + proton + phospho-heptosyl-heptosyl-kdo2-lipidA  (cytosol)

9. heptosyltransferase III (LPS core synthesis)
   ADP-L-glycero-D-manno-heptose + phospho-heptosyl-heptosyl-kdo2-lipidA → ADP + proton + heptosyl-phospho-heptosyl-heptosyl-kdo2-lipidA  (cytosol)

10. LPS heptose kinase II (LPS core synthesis)
   ATP + heptosyl-phospho-heptosyl-heptosyl-kdo2-lipidA → ADP + proton + phospho-heptosyl-phospho-heptosyl-heptosyl-kdo2-lipidA  (cytosol)

11. 3-deoxy-D-manno-octulosonic acid transferase III (LPS core biosynthesis)
   CMP-3-deoxy-D-manno-octulosonate + phospho-heptosyl-phospho-heptosyl-heptosyl-kdo2-lipidA → CMP + proton + kdo-phospho-heptosyl-phospho-heptosyl-heptosyl-kdo2-lipidA  (cytosol)

12. rhamnosyltransferase I (LPS core biosynthesis)
   dTDP-L-rhamnose + kdo-phospho-heptosyl-phospho-heptosyl-heptosyl-kdo2-lipidA → dTDP + proton + inner core oligosaccharide lipid A (E coli)  (cytosol)

13. glucosyltransferase I (LPS core synthesis)
   inner core oligosaccharide lipid A (E coli) + UDPglucose → glucosyl-inner core oligosaccharide lipid A + proton + UDP  (cytosol)

14. galactosyltransferase I (LPS core synthesis)
   glucosyl-inner core oligosaccharide lipid A + UDPglucose → galactosyl-glucosyl-inner core oligosaccharide lipid A + proton + UDP  (cytosol)

15. glucosyltransferase II (LPS core synthesis)
   galactosyl-glucosyl-inner core oligosaccharide lipid A + UDPglucose → glucosyl-galactosyl-glucosyl-inner core oligosaccharide lipid A + proton + UDP  (cytosol)

16. glucosyltransferase III (LPS core synthesis)
   glucosyl-galactosyl-glucosyl-inner core oligosaccharide lipid A + UDPglucose → glucosyl-glucosyl-galactosyl-glucosyl-inner core oligosaccharide lipid A + proton + UDP  (cytosol)

17. heptosyltransferase IV (LPS core synthesis), EC 2.4.1.56
   ADP-L-glycero-D-manno-heptose + glucosyl-glucosyl-galactosyl-glucosyl-inner core oligosaccharide lipid A → ADP + core oligosaccharide lipid A + proton  (cytosol)

18. 3-deoxy-D-manno-octulosonic acid transferase, EC 2.4.99.12
   CMP-3-deoxy-D-manno-octulosonate + 2,3,23-Tetrakis(beta-hydroxymyristoyl)-D-glucosaminyl-1,6-beta-D-glucosamine 1,4-bisphosphate → CMP + proton + KDO-lipid IV(A)  (cytosol)

19. sedoheptulose 7-phosphate isomerase (reversible)
   Sedoheptulose 7-phosphate ⇌ D-Glycero-D-manno-heptose 7-phosphate  (cytosol)

20. D-glycero-D-manno-heptose 7-phosphate kinase
   ATP + D-Glycero-D-manno-heptose 7-phosphate → ADP + D-Glycero-D-manno-heptose 1,7-bisphosphate + proton  (cytosol)

21. D-glycero-D-manno-heptose 1,7-bisphosphate phosphatase
   D-Glycero-D-manno-heptose 1,7-bisphosphate + Water → D-Glycero-D-manno-heptose 1-phosphate + hydrogenphosphate  (cytosol)

22. D-glycero-D-manno-hepose 1-phosphate adenyltransferase, EC 2.7.7.70
   ATP + D-Glycero-D-manno-heptose 1-phosphate + proton → ADP-D-glycero-D-manno-heptose + Diphosphate  (cytosol)

23. ADP-D-glycero-D-manno-heptose epimerase, EC 5.1.3.20
   ADP-D-glycero-D-manno-heptose → ADP-L-glycero-D-manno-heptose  (cytosol)

24. dTDP-4-dehydrorhamnose reductase, reversible
   dTDP-4-dehydro-6-deoxy-L-mannose(2-) + proton + Nicotinamide adenine dinucleotide phosphate - reduced ⇌ dTDP-L-rhamnose + Nicotinamide adenine dinucleotide phosphate  (cytosol)

25. UDP-3-O-acetylglucosamine deacetylase, EC 3.5.1.108
   Water + UDP-3-O-(3-hydroxytetradecanoyl)-N-acetylglucosamine → Acetate + UDP-3-O-(3-hydroxytetradecanoyl)-D-glucosamine  (cytosol)

26. UDP-3-O-(3-hydroxymyristoyl)glucosamine acyltransferase, EC 2.3.1.191
   (R)-3-Hydroxytetradecanoyl-[acyl-carrier protein] + UDP-3-O-(3-hydroxytetradecanoyl)-D-glucosamine → acyl carrier protein + proton + UDP-2,3-bis(3-hydroxytetradecanoyl)glucosamine  (cytosol)

27. Lipid A disaccaride synthase, EC 2.4.1.182
   2,3-Bis(3-hydroxytetradecanoyl)-beta-D-glucosaminyl 1-phosphate + UDP-2,3-bis(3-hydroxytetradecanoyl)glucosamine → proton + Lipid A Disaccharide + UDP  (cytosol)

28. Tetraacyldisaccharide 4kinase, EC 2.7.1.130
   ATP + Lipid A Disaccharide → ADP + proton + 2,3,23-Tetrakis(beta-hydroxymyristoyl)-D-glucosaminyl-1,6-beta-D-glucosamine 1,4-bisphosphate  (cytosol)

29. UDP-sugar hydrolase, EC 3.6.1.54
   Water + UDP-2,3-bis(3-hydroxytetradecanoyl)glucosamine → 2 proton + 2,3-Bis(3-hydroxytetradecanoyl)-beta-D-glucosaminyl 1-phosphate + UMP  (cytosol)